A KEGG organism pathway
Organism: Halioxenophilus aromaticivorans (Prokaryotes > Bacteria > other Gammaproteobacteria > Halioxenophilus)
The steps and any description are KEGG's general ones. This genome's genes are matched to them by orthology.
Only part of this genome's gene assignments is listed here.

## Reaction sequence 1
(1) Benzoate => (1R,6S)-1,6-Dihydroxycyclohexa-2,4-diene-1-carboxylate. Benzoate + NADH + H+ + Oxygen <=> (1R,6S)-1,6-Dihydroxycyclohexa-2,4-diene-1-carboxylate + NAD+ (R05621, EC 1.14.12.10). Catalysed by benzoate/toluate 1,2-dioxygenase subunit alpha: benA (R50071_02890); benzoate/toluate 1,2-dioxygenase subunit beta: benB (R50071_02900); benzoate/toluate 1,2-dioxygenase reductase component: benC (R50071_02910).
(2) (1R,6S)-1,6-Dihydroxycyclohexa-2,4-diene-1-carboxylate => Catechol. (1R,6S)-1,6-Dihydroxycyclohexa-2,4-diene-1-carboxylate + NAD+ <=> Catechol + NADH + CO2 + H+ (R00813, EC 1.3.1.25). Catalysed by dihydroxycyclohexadiene carboxylate dehydrogenase: R50071_02920.
(3) New starting compound: Toluate => cis-1,2-Dihydroxy-4-methylcyclohexa-3,5-diene-1-carboxylate. Toluate + Oxygen + NADH + H+ <=> cis-1,2-Dihydroxy-4-methylcyclohexa-3,5-diene-1-carboxylate + NAD+ (R05290, EC 1.14.12.-). Catalysed by benzoate/toluate 1,2-dioxygenase subunit alpha: benA; benzoate/toluate 1,2-dioxygenase subunit beta: benB; benzoate/toluate 1,2-dioxygenase reductase component: benC.
(4) cis-1,2-Dihydroxy-4-methylcyclohexa-3,5-diene-1-carboxylate => 4-Methylcatechol. cis-1,2-Dihydroxy-4-methylcyclohexa-3,5-diene-1-carboxylate + NAD+ <=> 4-Methylcatechol + CO2 + NADH + H+ (R05292, EC 1.3.1.67). Catalysed by dihydroxycyclohexadiene carboxylate dehydrogenase: R50071_02920.
(5) New starting compound: o-Toluate => 1,2-Dihydroxy-6-methylcyclohexa-3,5-dienecarboxylate. o-Toluate + Oxygen + NADH + H+ <=> 1,2-Dihydroxy-6-methylcyclohexa-3,5-dienecarboxylate + NAD+ (R05428, EC 1.14.12.-). Catalysed by benzoate/toluate 1,2-dioxygenase subunit alpha: benA; benzoate/toluate 1,2-dioxygenase subunit beta: benB; benzoate/toluate 1,2-dioxygenase reductase component: benC.
(6) 1,2-Dihydroxy-6-methylcyclohexa-3,5-dienecarboxylate => 2,3-Dihydroxytoluene. 1,2-Dihydroxy-6-methylcyclohexa-3,5-dienecarboxylate + NAD+ <=> 2,3-Dihydroxytoluene + NADH + CO2 + H+ (R05314, EC 1.3.1.68). Catalysed by dihydroxycyclohexadiene carboxylate dehydrogenase: R50071_02920.
(7) New starting compound: m-Methylbenzoate => 1,6-Dihydroxy-5-methylcyclohexa-2,4-dienecarboxylate. m-Methylbenzoate + NADH + Oxygen + H+ <=> 1,6-Dihydroxy-5-methylcyclohexa-2,4-dienecarboxylate + NAD+ (R05665, EC 1.14.12.-). Catalysed by benzoate/toluate 1,2-dioxygenase subunit alpha: benA; benzoate/toluate 1,2-dioxygenase subunit beta: benB; benzoate/toluate 1,2-dioxygenase reductase component: benC.
(8) 1,6-Dihydroxy-5-methylcyclohexa-2,4-dienecarboxylate => 2,3-Dihydroxytoluene. 1,6-Dihydroxy-5-methylcyclohexa-2,4-dienecarboxylate + NAD+ <=> 2,3-Dihydroxytoluene + CO2 + NADH + H+ (R05309, EC 1.3.1.-). Catalysed by dihydroxycyclohexadiene carboxylate dehydrogenase: R50071_02920.

## Reaction sequence 2
(1) Phthalate => cis-4,5-Dihydroxycyclohexa-1(6),2-diene-1,2-dicarboxylate. Phthalate + Oxygen + NADH + H+ <=> cis-4,5-Dihydroxycyclohexa-1(6),2-diene-1,2-dicarboxylate + NAD+ (R03630, EC 1.14.12.7). Catalysed by phthalate 4,5-dioxygenase: R50071_44690; phthalate 4,5-dioxygenase reductase component: R50071_44700.
(2) cis-4,5-Dihydroxycyclohexa-1(6),2-diene-1,2-dicarboxylate => 4,5-Dihydroxyphthalate. cis-4,5-Dihydroxycyclohexa-1(6),2-diene-1,2-dicarboxylate + NAD+ <=> 4,5-Dihydroxyphthalate + NADH + H+ (R05275, EC 1.3.1.64). Catalysed by phthalate 4,5-cis-dihydrodiol dehydrogenase: R50071_44710.
(3) 4,5-Dihydroxyphthalate => 3,4-Dihydroxybenzoate. 4,5-Dihydroxyphthalate <=> 3,4-Dihydroxybenzoate + CO2 (R01635, EC 4.1.1.55). Catalysed by 4,5-dihydroxyphthalate decarboxylase: R50071_44720.

## Further reactions
* 2-Hydroxymuconate semialdehyde => 2-Hydroxymuconate. 2-Hydroxymuconate semialdehyde + NAD+ + H2O <=> 2-Hydroxymuconate + NADH + H+ (R02762, EC 1.2.1.85). Catalysed by aminomuconate-semialdehyde/2-hydroxymuconate-6-semialdehyde dehydrogenase: R50071_02950.
* 2-Hydroxymuconate semialdehyde => 2-Hydroxy-2,4-pentadienoate. 2-Hydroxy-2,4-pentadienoate + Formate <=> 2-Hydroxymuconate semialdehyde + H2O (R02604, EC 3.7.1.9). Catalysed by 2-hydroxymuconate-semialdehyde hydrolase: R50071_02960.
* 4-Hydroxy-2-oxopentanoate => Pyruvate + Acetaldehyde. Acetaldehyde + Pyruvate <=> 4-Hydroxy-2-oxopentanoate (R00750, EC 4.1.3.39). Catalysed by 4-hydroxy 2-oxovalerate aldolase: dmpG_1 (R50071_02990); 4-hydroxy-2-oxovalerate/4-hydroxy-2-oxohexanoate aldolase: dmpG_2 (R50071_12480), dmpG_3 (R50071_15480).
* Acetaldehyde => Acetyl-CoA. Acetaldehyde + CoA + NAD+ <=> Acetyl-CoA + NADH + H+ (R00228, EC 1.2.1.10). Catalysed by acetaldehyde dehydrogenase: mhpF (R50071_02980).
* 2-Hydroxy-5-methyl-cis,cis-muconic semialdehyde => 2-Hydroxy-5-methyl-cis,cis-muconate. 2-Hydroxy-5-methyl-cis,cis-muconic semialdehyde + NAD+ + H2O <=> 2-Hydroxy-5-methyl-cis,cis-muconate + NADH + H+ (R05353, EC 1.2.1.85). Catalysed by aminomuconate-semialdehyde/2-hydroxymuconate-6-semialdehyde dehydrogenase: R50071_02950.
* 2-Hydroxy-5-methyl-cis,cis-muconic semialdehyde => 2-Hydroxy-cis-hex-2,4-dienoate. 2-Hydroxy-5-methyl-cis,cis-muconic semialdehyde + H2O <=> Formate + 2-Hydroxy-cis-hex-2,4-dienoate (R05865, EC 3.7.1.9). Catalysed by 2-hydroxymuconate-semialdehyde hydrolase: R50071_02960.
* 4-Hydroxy-2-oxohexanoic acid => Pyruvate + Propanal. Propanal + Pyruvate <=> 4-Hydroxy-2-oxohexanoic acid (R05298, EC 4.1.3.43). Catalysed by 4-hydroxy-2-oxovalerate/4-hydroxy-2-oxohexanoate aldolase: dmpG_2, dmpG_3.
* p-Xylene => 4-Methylbenzyl alcohol. p-Xylene + Oxygen + 2 Reduced ferredoxin + 2 H+ <=> 4-Methylbenzyl alcohol + 2 Oxidized ferredoxin + H2O (R05288, EC 1.14.15.26). Catalysed by toluene methyl-monooxygenase: R50071_03800.
* 4-Methylbenzyl alcohol => p-Tolualdehyde. 4-Methylbenzyl alcohol + NAD+ <=> p-Tolualdehyde + NADH + H+ (R05282, EC 1.1.1.90). Catalysed by aryl-alcohol dehydrogenase: R50071_03810.
* o-Xylene => 2-Methylbenzyl alcohol. o-Xylene + Oxygen + 2 Reduced ferredoxin + 2 H+ <=> 2-Methylbenzyl alcohol + 2 Oxidized ferredoxin + H2O (R05442, EC 1.14.15.26). Catalysed by toluene methyl-monooxygenase: R50071_03800.
* 2-Methylbenzyl alcohol => 2-Methylbenzaldehyde. 2-Methylbenzyl alcohol + NAD+ <=> 2-Methylbenzaldehyde + NADH + H+ (R05348, EC 1.1.1.90). Catalysed by aryl-alcohol dehydrogenase: R50071_03810.
* m-Xylene => 3-Methylbenzyl alcohol. m-Xylene + Oxygen + 2 Reduced ferredoxin + 2 H+ <=> 3-Methylbenzyl alcohol + 2 Oxidized ferredoxin + H2O (R05443, EC 1.14.15.26). Catalysed by toluene methyl-monooxygenase: R50071_03800.
* 3-Methylbenzyl alcohol => 3-Methylbenzaldehyde. 3-Methylbenzyl alcohol + NAD+ <=> 3-Methylbenzaldehyde + NADH + H+ (R05347, EC 1.1.1.90). Catalysed by aryl-alcohol dehydrogenase: R50071_03810.
* Toluene => Benzyl alcohol. Benzyl alcohol + 2 Oxidized ferredoxin + H2O <=> Toluene + Oxygen + 2 Reduced ferredoxin + 2 H+ (R02550, EC 1.14.15.26). Catalysed by toluene methyl-monooxygenase: R50071_03800.
* Benzyl alcohol => Benzaldehyde. Benzyl alcohol + NAD+ <=> Benzaldehyde + NADH + H+ (R01763, EC 1.1.1.90). Catalysed by aryl-alcohol dehydrogenase: R50071_03810.
* Toluate => cis-1,2-Dihydroxy-4-methylcyclohexa-3,5-diene-1-carboxylate. Toluate + Oxygen + NADPH + H+ <=> cis-1,2-Dihydroxy-4-methylcyclohexa-3,5-diene-1-carboxylate + NADP+ (R05291, EC 1.14.12.-). Catalysed by benzoate/toluate 1,2-dioxygenase subunit alpha: benA; benzoate/toluate 1,2-dioxygenase subunit beta: benB; benzoate/toluate 1,2-dioxygenase reductase component: benC.
* cis-1,2-Dihydroxy-4-methylcyclohexa-3,5-diene-1-carboxylate => 4-Methylcatechol. cis-1,2-Dihydroxy-4-methylcyclohexa-3,5-diene-1-carboxylate + NADP+ <=> 4-Methylcatechol + CO2 + NADPH + H+ (R05293, EC 1.3.1.67). Catalysed by dihydroxycyclohexadiene carboxylate dehydrogenase: R50071_02920.
* 4-Hydroxybenzoate => 3,4-Dihydroxybenzoate. 4-Hydroxybenzoate + Oxygen + NADPH + H+ <=> 3,4-Dihydroxybenzoate + NADP+ + H2O (R01298, EC 1.14.13.2). Catalysed by p-hydroxybenzoate 3-monooxygenase: pobA (R50071_20810).
* Benzoate => (1R,6S)-1,6-Dihydroxycyclohexa-2,4-diene-1-carboxylate. Benzoate + NADPH + H+ + Oxygen <=> (1R,6S)-1,6-Dihydroxycyclohexa-2,4-diene-1-carboxylate + NADP+ (R05622, EC 1.14.12.10). Catalysed by benzoate/toluate 1,2-dioxygenase subunit alpha: benA; benzoate/toluate 1,2-dioxygenase subunit beta: benB; benzoate/toluate 1,2-dioxygenase reductase component: benC.
* 2-Hydroxy-6-oxoocta-2,4,7-trienoate => Acrylic acid + 2-Hydroxy-2,4-pentadienoate. 2-Hydroxy-6-oxoocta-2,4,7-trienoate + H2O <=> 2-Hydroxy-2,4-pentadienoate + Acrylic acid (R05362, EC 3.7.1.9). Catalysed by 2-hydroxymuconate-semialdehyde hydrolase: R50071_02960.
* 1-Hydroxymethylnaphthalene => 1-Naphthaldehyde. 1-Hydroxymethylnaphthalene + NAD+ <=> 1-Naphthaldehyde + NADH + H+ (R06917, EC 1.1.1.1). Catalysed by S-(hydroxymethyl)glutathione dehydrogenase / alcohol dehydrogenase: R50071_16910.
* (2-Naphthyl)methanol => 2-Naphthaldehyde. (2-Naphthyl)methanol + NAD+ <=> 2-Naphthaldehyde + NADH + H+ (R06927, EC 1.1.1.1). Catalysed by S-(hydroxymethyl)glutathione dehydrogenase / alcohol dehydrogenase: R50071_16910.
* 2-Fluorobenzoate => 6-Fluorocyclohexadiene-cis,cis-1,2-diol-1-carboxylate. 2-Fluorobenzoate + NADH + H+ + Oxygen <=> 6-Fluorocyclohexadiene-cis,cis-1,2-diol-1-carboxylate + NAD+ (R08101, EC 1.14.12.10). Catalysed by benzoate/toluate 1,2-dioxygenase subunit alpha: benA; benzoate/toluate 1,2-dioxygenase subunit beta: benB; benzoate/toluate 1,2-dioxygenase reductase component: benC.
* 3-Fluorobenzoate => 5-Fluorocyclohexadiene-cis,cis-1,2-diol-1-carboxylate. 3-Fluorobenzoate + NADH + H+ + Oxygen <=> 5-Fluorocyclohexadiene-cis,cis-1,2-diol-1-carboxylate + NAD+ (R08109, EC 1.14.12.10). Catalysed by benzoate/toluate 1,2-dioxygenase subunit alpha: benA; benzoate/toluate 1,2-dioxygenase subunit beta: benB; benzoate/toluate 1,2-dioxygenase reductase component: benC.
* 5-Fluorocyclohexadiene-cis,cis-1,2-diol-1-carboxylate => 4-Fluorocatechol. 5-Fluorocyclohexadiene-cis,cis-1,2-diol-1-carboxylate + NAD+ <=> 4-Fluorocatechol + NADH + CO2 + H+ (R08112, EC 1.3.1.25). Catalysed by dihydroxycyclohexadiene carboxylate dehydrogenase: R50071_02920.
* 4-Fluorobenzoate => 4-Fluorocyclohexadiene-cis,cis-1,2-diol-1-carboxylate. 4-Fluorobenzoate + NADH + H+ + Oxygen <=> 4-Fluorocyclohexadiene-cis,cis-1,2-diol-1-carboxylate + NAD+ (R08110, EC 1.14.12.10). Catalysed by benzoate/toluate 1,2-dioxygenase subunit alpha: benA; benzoate/toluate 1,2-dioxygenase subunit beta: benB; benzoate/toluate 1,2-dioxygenase reductase component: benC.
* 4-Fluorocyclohexadiene-cis,cis-1,2-diol-1-carboxylate => 4-Fluorocatechol. 4-Fluorocyclohexadiene-cis,cis-1,2-diol-1-carboxylate + NAD+ <=> 4-Fluorocatechol + NADH + CO2 + H+ (R08113, EC 1.3.1.25). Catalysed by dihydroxycyclohexadiene carboxylate dehydrogenase: R50071_02920.

Name of this pathway: Degradation of aromatic compounds - Halioxenophilus aromaticivorans
KEGG pathway haro01220
Class: Pathway map

## Modules complete in this genome
* Benzoate degradation, benzoate => catechol / methylbenzoate => methylcatechol (M00551)
* Phthalate degradation, phthalate => protocatechuate (M00623)
